# Degradation of aromatic compounds - Chlamydia pneumoniae AR39
KEGG pathway cpa01220
Organism: Chlamydia pneumoniae AR39 (Prokaryotes > Bacteria > Chlamydiota > Chlamydia)
The steps and any description are KEGG's general ones. This genome's genes are matched to them by orthology.
Class: Pathway map

[Reactions]
- Phenol => 4-Hydroxybenzoate. 4-Hydroxybenzoate <=> Phenol + CO2 (R01238, EC 4.1.1.61). Catalysed by flavin prenyltransferase: CP_0497.
